Organism: Saccharomyces cerevisiae
Category: Metabolic

## Description
The biosynthesis of cardiolipin (CL) begins in the endoplasmic reticulum. Glycerone phosphate interacts with an NADPH resulting in the release of NADP and glycerol 3-phosphate. Glycerol 3-phosphate reacts with glycerol-3-phosphate O-acyltransferase resulting in the release of 1-acyl-sn-glycerol 3-phosphate (lysophosphatidic acid or LysoPA). The resulting compound reacts with an acyl-CoA via lysophosphatidate acyltransferase, resulting in the release of a phosphatidic acid (PA or 1,2-diacyl-sn-glycerol 3-phosphate). Phosphatidic acid is transported to the mitochondrial outer membrane. Once in, it gets transported into the mitochondrial inner membrane. The phosphatidic acid reacts with cytidine triphosphate through a phosphatidate cytidyltransferase resulting in the release of a CDP-diacylglycerol (CDP-DG). The resulting compound reacts with a glycerol 3-phosphate through a CDP-diacylglycerol-glycerol-3-phosphate 3-phosphatidyltransferase resulting in the release of cytidine monophosphate and phosphatidylglycerophosphate (PGP). PGP reacts with phosphatidylglycerophosphatase GEP4 resulting in the release of phosphatidylglycerol (PG). PG reacts with a CDP-DG through a cardiolipin synthase resulting in the release of CL and cytidine monophosphate. Cardiolipin remodelling begins with the removal of an acyl chain to form 1-monolysocardiolipin (1-MLCL) via the lipase Cld1p. This is followed by the enzyme Taz1p transferring an acyl chain from a phospholipid (e.g. phosphatidylcholine) to reform cardiolipin.

## Steps
1. Hydrogen Ion + Glycerone phosphate + NADPH => NADP + Glycerol 3-phosphate
2. (2E)-Hexadecenoyl-CoA + Glycerol 3-phosphate => Coenzyme A + 1-palmitoylglycerol 3-phosphate; catalysed by Glycerol-3-phosphate O-acyltransferase (GPT2, SCT1)
3. Palmityl-CoA + 1-palmitoylglycerol 3-phosphate => Coenzyme A + PA(15:1(9Z)/15:1(9Z)); catalysed by oleoyl-CoA: lysophosphatidate acyltransferase (LOA1, ALE1, TGL4, SLC1, TGL5)
4. Transport: PA(15:1(9Z)/15:1(9Z)) [Mitochondrial Outer Membrane] => PA(15:1(9Z)/15:1(9Z)) [Inner Membrane]; transporter: Ups1/Mdm35p heterodimer (UPS1, MDM35)
5. Transport: PA(15:1(9Z)/15:1(9Z)) [Endoplasmic Reticulum] => PA(15:1(9Z)/15:1(9Z)) [Mitochondrial Outer Membrane]; transporter: ERMES COMPLEX (MMM1, MDM12, MDM10, MDM34)
6. Cytidine triphosphate + Hydrogen Ion + PA(15:1(9Z)/15:1(9Z)) => CDP-DG(15:1(9Z)/15:1(9Z)) + Pyrophosphate; catalysed by Phosphatidate cytidylyltransferase (CDS1, TAM41); EC 2.7.7.41
7. CDP-DG(15:1(9Z)/15:1(9Z)) + Glycerol 3-phosphate => PGP(15:1(9Z)/15:1(9Z)) + Cytidine monophosphate + Hydrogen Ion; catalysed by CDP-diacylglycerol--glycerol-3-phosphate 3-phosphatidyltransferase (PGS1); EC 2.7.8.5
8. PGP(15:1(9Z)/15:1(9Z)) + Water => PG(15:1(9Z)/15:1(9Z)) + Phosphate; catalysed by Phosphatidylglycerophosphatase GEP4, mitochondrial (GEP4); EC 3.1.3.27
9. PG(15:1(9Z)/15:1(9Z)) + CDP-DG(15:1(9Z)/23:1(9Z)) => Cytidine monophosphate + CL(15:1(9Z)/15:1(9Z)/15:1(9Z)/23:1(9Z)) + Hydrogen Ion; catalysed by Cardiolipin synthase (CMP-forming) (CRD1); EC 2.7.8.41
10. CL(15:1(9Z)/15:1(9Z)/15:1(9Z)/23:1(9Z)) => CL(15:1(9Z)/15:1(9Z)/15:1(9Z)/23:1(9Z)) (the change is not specified)
11. CL(15:1(9Z)/15:1(9Z)/15:1(9Z)/23:1(9Z)) => 1-MLCL(0:0/15:1(9Z)/15:1(9Z)/15:1(9Z)); catalysed by lipase Cldp1 (CENPK1137D_3078)
12. 1-MLCL(0:0/15:1(9Z)/15:1(9Z)/15:1(9Z)) => 2-MLCL(15:1(9Z)/15:1(9Z)/15:1(9Z)/0:0)
13. 2-MLCL(15:1(9Z)/15:1(9Z)/15:1(9Z)/0:0) => 2-MLCL(15:1(9Z)/15:1(9Z)/15:1(9Z)/0:0) (the change is not specified)
14. 2-MLCL(15:1(9Z)/15:1(9Z)/15:1(9Z)/0:0) => CL(15:1(9Z)/15:1(9Z)/15:1(9Z)/23:1(9Z)); catalysed by transacylase Taz1p (CENPK1137D_1833)

## Proteins
Glycerol-3-phosphate O-acyltransferase 2 (GPT2, P36148); Glycerol-3-phosphate O-acyltransferase 1 (SCT1, P32784); acyl-CoA:lyso-phospholipid acyltransferase (ALE1, Q08548); Probable 1-acyl-sn-glycerol-3-phosphate acyltransferase (SLC1, P33333); Lipase 4 (TGL4, P36165); Lysophosphatidic acid:oleoyl-CoA acyltransferase 1 (LOA1, Q06508); Lipase 5 (TGL5, Q12043); CDP-diacylglycerol--glycerol-3-phosphate 3-phosphatidyltransferase (PGS1, P25578); Phosphatidate cytidylyltransferase, mitochondrial (TAM41, P53230); Phosphatidylglycerophosphatase GEP4, mitochondrial (GEP4, P38812); Protein UPS1, mitochondrial (UPS1, Q05776); Mitochondrial distribution and morphology protein 34 (MDM34, P53083); Phosphatidate cytidylyltransferase (CDS1, P38221); Mitochondrial distribution and morphology protein 35 (MDM35, O60200); Maintenance of mitochondrial morphology protein 1 (MMM1, P41800); Mitochondrial distribution and morphology protein 10 (MDM10, P18409); Mitochondrial distribution and morphology protein 12 (MDM12, Q92328); Cardiolipin synthase (CMP-forming) (CRD1, Q07560); lipase Cldp1 (CENPK1137D_3078, N1P9W4); transacylase Taz1p (CENPK1137D_1833, N1NWI7)

## Metabolites
(2E)-Hexadecenoyl-CoA; 1-MLCL(0:0/15:1(9Z)/15:1(9Z)/15:1(9Z)); 1-palmitoylglycerol 3-phosphate; 2-MLCL(15:1(9Z)/15:1(9Z)/15:1(9Z)/0:0); CDP-DG(15:1(9Z)/15:1(9Z)); CDP-DG(15:1(9Z)/23:1(9Z)); CL(15:1(9Z)/15:1(9Z)/15:1(9Z)/23:1(9Z)); Coenzyme A; Cytidine monophosphate; Cytidine triphosphate; Glycerol 3-phosphate; Glycerone phosphate; Hydrogen Ion; NADP; NADPH; PA(15:1(9Z)/15:1(9Z)); PG(15:1(9Z)/15:1(9Z)); PGP(15:1(9Z)/15:1(9Z)); Palmityl-CoA; Phosphate; Pyrophosphate; Water

Pathway: Cardiolipin Biosynthesis CL(15:1(9Z)/15:1(9Z)/15:1(9Z)/23:1(9Z)) (SMP0011364, PW012222)